AGORA2 Escherichia coli KTE134: genome-scale metabolic model of Escherichia coli KTE134 (version 2.01)
AGORA2 reconstructs the metabolism of human-associated microbes: drafts from KBase/ModelSEED refined with the DEMETER pipeline (Heinken et al. 2023, PMID 36658342).

The model has 3604 reactions, 3131 metabolites and 1413 genes. Metabolites by compartment: cytosol 2011, extracellular space 560, periplasm 560.

Subsystems (reactions, genes):
- Transport, periplasmatic: 1149, 0
- Exchange/demand reaction: 581, 111
- Glycerophospholipid metabolism: 205, 79
- Drug metabolism: 184, 3
- Fatty acid synthesis: 132, 14
- Nucleotide interconversion: 86, 74
- Arginine and proline metabolism: 45, 68
- Reactions with no subsystem: 41, 20
- Cell wall biosynthesis: 40, 40
- Glycolysis/gluconeogenesis: 36, 68
- Xenobiotics metabolism: 35, 44
- Pyruvate metabolism: 34, 73
- Valine, leucine, and isoleucine metabolism: 33, 38
- Phenylalanine metabolism: 33, 38
- Pentose phosphate pathway: 31, 45
- Pentose and glucuronate interconversions: 30, 50
- Methionine and cysteine metabolism: 30, 40
- Lipopolysaccharide biosynthesis: 30, 34
- Folate metabolism: 29, 33
- Fructose and mannose metabolism: 29, 57
- Ubiquinone and other terpenoid-quinone biosynthesis: 28, 18
- Citric acid cycle: 26, 39
- Starch and sucrose metabolism: 24, 32
- Flavonoid, isoflavonoid, and polyphenol metabolism: 23, 21
- Pyrimidine synthesis: 23, 21
- Glyoxylate and dicarboxylate metabolism: 21, 44
- Lysine metabolism: 21, 27
- Vitamin B12 metabolism: 21, 16
- Glycine, serine, alanine, and threonine metabolism: 21, 39
- Fatty acid oxidation: 20, 23
- Aminosugar metabolism: 20, 30
- NAD metabolism: 20, 27
- Terpenoid backbone biosynthesis: 20, 16
- Biotin metabolism: 19, 12
- Tyrosine metabolism: 18, 33
- Tryptophan metabolism: 18, 28
- Peptide metabolism: 18, 10
- Purine catabolism: 17, 24
- Histidine metabolism: 17, 21
- Miscellaneous: 16, 28
- Vitamin B2 metabolism: 16, 21
- Propanoate metabolism: 15, 27
- Vitamin B6 metabolism: 15, 19
- Thiamine metabolism: 15, 22
- Galactose metabolism: 15, 21
- Pyrimidine catabolism: 14, 18
- CoA synthesis: 13, 11
- Sulfur metabolism: 13, 18
- Purine synthesis: 13, 14
- Sphingolipid metabolism: 13, 8
- Alanine and aspartate metabolism: 13, 20
- Glutathione metabolism: 12, 22
- Glutamate metabolism: 12, 26
- Inositol phosphate metabolism: 11, 10
- Urea cycle: 9, 17
- Heme synthesis: 9, 9
- Ascorbate and aldarate metabolism: 8, 11
- Butanoate metabolism: 8, 9
- Beta-alanine metabolism: 8, 19
- N-glycan degradation: 8, 8
- Nucleotide sugar metabolism: 7, 19
- Aminobenzoate degradation: 6, 8
- Methane metabolism: 6, 7
- Bile acid metabolism: 6, 2
- Plant polysaccharide degradation: 6, 5
- Others: 6, 8
- O-glycan degradation: 5, 2
- Unassigned: 5, 8
- Benzoate degradation: 4, 4
- Nucleotide salvage pathway: 4, 6
- Phenylpropanoid biosynthesis: 4, 2
- Cholesterol metabolism: 4, 3
- Squalene and cholesterol synthesis: 4, 7
- Geraniol degradation: 4, 9
- Nitrogen metabolism: 4, 4
- Vitamin A metabolism: 4, 13
- Fluorobenzoate degradation: 3, 1
- Steroid metabolism: 3, 5
- Tetrahydrobiopterin metabolism: 3, 2
- Fatty acid biosynthesis: 3, 2
- Taurine and hypotaurine metabolism: 3, 9
- ROS detoxification: 3, 10
- Zeatin biosynthesis: 2, 2
- Toluene degradation: 2, 3
- Atrazine degradation: 2, 2
- Oxidative phosphorylation: 2, 3
- Biosynthesis of siderophore group nonribosomal peptides: 2, 3
- Polyketide sugar unit biosynthesis: 2, 2
- Primary amine metabolism: 2, 2
- Diterpenoid biosynthesis: 2, 1
- tRNA Charging: 2, 3
- Histone phosphorylation: 2, 6
- Limonene and pinene degradation: 2, 3
- Naphthalene degradation: 2, 4
- CoA catabolism: 2, 3
- Isoquinoline alkaloid biosynthesis: 2, 2
- Selenoamino acid metabolism: 2, 4
- Carbon fixation pathways in prokaryotes: 1, 4
- Glycine, serine and threonine metabolism: 1, 1
- Transport, extracellular: 1, 0
- C5-branched dibasic acid metabolism: 1, 2
- Nicotine degradation: 1, 1
- Heparan sulfate degradation: 1, 1
- Glycosphingolipid metabolism: 1, 2
- Arachidonic acid metabolism: 1, 2
- D-Arginine and D-ornithine metabolism: 1, 2
- Cyanoamino acid metabolism: 1, 4
- Lipoate metabolism: 1, 2
- Carbon fixation in photosynthetic organisms: 1, 1
- Bile acid synthesis: 1, 9